Aliivibrio_sp_S50_bc45_testmultiplegenomes (TheMEMOLab/SalmonMicrobialGenomeAtlas_SMGA): Phenylalanine metabolism
Organism: an organism or community that the file does not name
4 reactions and 11 genes.
The model file names no subsystems; reactions are grouped by the subsystem or pathway that their identifiers have in BiGG, VMH, KEGG or MetaCyc, so a group may be only a fragment of its pathway.

1. acetaldehyde NAD plus oxidoreductase CoA acetylating, EC 1.2.1.10
   NAD+ + CoA + Acetaldehyde ⇌ H+ + NADH + Acetyl-CoA  (cytosol)
   Genes: (Aliivibrio_sp._S50_bc45__testmultiplegenomes.RAST.CDS.1655 or Aliivibrio_sp._S50_bc45__testmultiplegenomes.RAST.CDS.3660 or Aliivibrio_sp._S50_bc45__testmultiplegenomes.RAST.CDS.3663 or Aliivibrio_sp._S50_bc45__testmultiplegenomes.RAST.CDS.1469 or Aliivibrio_sp._S50_bc45__testmultiplegenomes.RAST.CDS.1742) or Aliivibrio_sp._S50_bc45__testmultiplegenomes.RAST.CDS.1469

2. L Phenylalanine 2 oxoglutarate aminotransferase, EC 2.6.1.1, 2.6.1.5, 2.6.1.57
   2-Oxoglutarate + L-Phenylalanine ⇌ L-Glutamate + Phenylpyruvate  (cytosol)
   Genes: Aliivibrio_sp._S50_bc45__testmultiplegenomes.RAST.CDS.1569 or (Aliivibrio_sp._S50_bc45__testmultiplegenomes.RAST.CDS.4025 or Aliivibrio_sp._S50_bc45__testmultiplegenomes.RAST.CDS.2113)

3. R02601, EC 4.2.1.80
   H2O + 2-Oxopent-4-enoate → 4-Hydroxy-2-oxopentanoate  (cytosol)
   Genes: Aliivibrio_sp._S50_bc45__testmultiplegenomes.RAST.CDS.1613

4. S 3 hydroxyacyl CoA NAD plus oxidoreductase, EC 1.1.1.157, 1.1.1.35
   4 H+ + NAD+ + (3S)-3-Hydroxyadipyl-CoA ⇌ NADH + 3-Oxoadipyl-CoA  (cytosol)
   Genes: Aliivibrio_sp._S50_bc45__testmultiplegenomes.RAST.CDS.558 or Aliivibrio_sp._S50_bc45__testmultiplegenomes.RAST.CDS.2519

Genes: Aliivibrio_sp._S50_bc45__testmultiplegenomes.RAST.CDS.1655, Aliivibrio_sp._S50_bc45__testmultiplegenomes.RAST.CDS.3660, Aliivibrio_sp._S50_bc45__testmultiplegenomes.RAST.CDS.3663, Aliivibrio_sp._S50_bc45__testmultiplegenomes.RAST.CDS.1469, Aliivibrio_sp._S50_bc45__testmultiplegenomes.RAST.CDS.1742, Aliivibrio_sp._S50_bc45__testmultiplegenomes.RAST.CDS.1569, Aliivibrio_sp._S50_bc45__testmultiplegenomes.RAST.CDS.4025, Aliivibrio_sp._S50_bc45__testmultiplegenomes.RAST.CDS.2113, Aliivibrio_sp._S50_bc45__testmultiplegenomes.RAST.CDS.1613, Aliivibrio_sp._S50_bc45__testmultiplegenomes.RAST.CDS.558, Aliivibrio_sp._S50_bc45__testmultiplegenomes.RAST.CDS.2519